Peptidoglycan biosynthesis in Loigolactobacillus backii
Subsystem of Lactobacillus backii strain L101 (Tjmoutinho/Lactobacillus), a genome-scale metabolic model of Loigolactobacillus backii. It holds 7 reactions and 5 genes.
The model file names no subsystems; reactions are grouped by the subsystem or pathway that their identifiers have in BiGG, VMH, KEGG or MetaCyc, so a group may be only a fragment of its pathway.

1. UDP-N-acetylmuramoyl-L-alanyl-D-glutamate:L-lysine gamma-ligase (ADP-forming), EC 6.3.2.7
   ATP + L-Lysine + UDP-N-acetylmuramoyl-L-alanyl-D-glutamate ⇌ ADP + Phosphate + H+ + UDP-N-acetylmuramoyl-L-alanyl-D-glutamyl-L-lysine  (cytosol)
   Genes: 375175__SBML_DOTUSBML_DOT__peg_._615

2. Undecaprenyl-diphosphate phosphohydrolase, EC 3.6.1.27
   H2O + Bactoprenyl diphosphate → Phosphate + 2 H+ + Undecaprenylphosphate  (cytosol)
   Genes: 375175__SBML_DOTUSBML_DOT__peg_._1315

3. UDPMurAc(oyl-L-Ala-D-gamma-Glu-L-Lys-D-Ala-D-Ala):undecaprenyl-phosphate phospho-N-acetylmuramoyl-pentapeptide-transferase, EC 2.7.8.13
   Undecaprenylphosphate + UDPMurAc(oyl-L-Ala-D-gamma-Glu-L-Lys-D-Ala-D-Ala) ⇌ UMP + MurAc(oyl-L-Ala-D-gamma-Glu-L-Lys-D-Ala-D-Ala)-diphospho- undecaprenol  (cytosol)
   Genes: 375175__SBML_DOTUSBML_DOT__peg_._2230

4. UDP-N-acetylmuramoyl-L-alanyl-gamma-D-glutamyl-meso-2,6-diaminopimeloyl-D-alanyl-D-alanine:undecaprenyl-phosphate phospho-N-acetylmuramoyl-pentapeptide-transferase, EC 2.7.8.13
   Undecaprenylphosphate + UDP-N-acetylmuramoyl-L-alanyl-D-glutamyl-6-carboxy-L-lysyl-D-alanyl- D-alanine ⇌ UMP + Undecaprenyl-diphospho-N-acetylmuramoyl-L-alanyl-D-glutamyl-meso-2-6-diaminopimeloyl-D-alanyl-D-alanine  (cytosol)
   Genes: 375175__SBML_DOTUSBML_DOT__peg_._2230

5. UDP-N-acetyl-D-glucosamine:undecaprenyl-diphospho-N-acetylmuramoyl-L-alanyl-gamma-D-glutamyl-meso-2,6-diaminopimeloyl-D-alanyl-D-alanine 4-beta-N-acetylglucosaminlytransferase, EC 2.4.1.227
   UDP-N-acetylglucosamine + Undecaprenyl-diphospho-N-acetylmuramoyl-L-alanyl-D-glutamyl-meso-2-6-diaminopimeloyl-D-alanyl-D-alanine ⇌ UDP + Undecaprenyl-diphospho-N-acetylmuramoyl--N-acetylglucosamine-L-ala-D-glu-meso-2-6-diaminopimeloyl-D-ala-D-ala  (cytosol)
   Genes: 375175__SBML_DOTUSBML_DOT__peg_._2232

6. UDP-N-acetyl-D-glucosamine:N-acetyl-alpha-D-muramyl(oyl-L-Ala-gamma-D-Glu-L-Lys-D-Ala-D-Ala)-diphosphoundecaprenol 4-beta-N-acetylglucosaminlytransferase, EC 2.4.1.227
   UDP-N-acetylglucosamine + MurAc(oyl-L-Ala-D-gamma-Glu-L-Lys-D-Ala-D-Ala)-diphospho- undecaprenol ⇌ UDP + Undecaprenyl-diphospho-N-acetylmuramoyl-(N-acetylglucosamine)-L-alanyl-gamma-D-glutamyl-L-lysyl-D-alanyl-D-alanine  (cytosol)
   Genes: 375175__SBML_DOTUSBML_DOT__peg_._2232

7. Undecaprenyl-diphospho-N-acetylmuramoyl-(N-acetylglucosamine)-L-alanyl-gamma-D-glutamyl-L-lysyl-D-alanyl-D-alanine:ammonia ligase (ADP-forming), EC 6.3.5.-
   ATP + NH3 + Undecaprenyl-diphospho-N-acetylmuramoyl-(N-acetylglucosamine)-L-alanyl-gamma-D-glutamyl-L-lysyl-D-alanyl-D-alanine → ADP + Phosphate + H+ + Undecaprenyl-diphospho-N-acetylmuramoyl-(N-acetylglucosamine)-L-alanyl-D-isoglutaminyl-L-lysyl-D-alanyl-D-alanine  (cytosol)
   Genes: 375175__SBML_DOTUSBML_DOT__peg_._606

Genes: 375175__SBML_DOTUSBML_DOT__peg_._2232, 375175__SBML_DOTUSBML_DOT__peg_._2230, 375175__SBML_DOTUSBML_DOT__peg_._615, 375175__SBML_DOTUSBML_DOT__peg_._606, 375175__SBML_DOTUSBML_DOT__peg_._1315